AGORA2 Streptococcus mutans OMZ175: Pentose phosphate pathway
Organism: Streptococcus mutans OMZ175
13 reactions and 14 genes.

reaction | equation | compartment | EC | gene rule | PMID
ATP:Sedoheptulose 1-Phosphotransferase | Sedoheptulose + ATP ⇌ Sedoheptulose 1-phosphate + ADP + H+ | cytosol | 2.7.1.3 | SMU109_RS06795 | -
Phosphopentomutase | alpha-D-Ribose 1-phosphate ⇌ alpha-D-Ribose 5-phosphate | cytosol | 5.4.2.-, 5.4.2.2, 5.4.2.7 | SMU109_RS02670 or WP_002270654.1 | -
Phosphoribosylpyrophosphate Synthetase | ATP + alpha-D-Ribose 5-phosphate ⇌ AMP + H+ + 5-Phospho-alpha-D-ribose 1-diphosphate | cytosol | 2.7.6.1 | SMU109_RS01555 | -
Ribose-5-Phosphate Isomerase | alpha-D-Ribose 5-phosphate ⇌ D-ribulose 5-phosphate(2-) | cytosol | 5.3.1.6 | 857099.3.1419_39.peg | -
Ribulose 5-Phosphate 3-Epimerase | D-ribulose 5-phosphate(2-) ⇌ D-xylulose 5-phosphate(2-) | cytosol | 5.1.3.1 | (SMU109_RS05535 or WP_002270334.1) or (SMU109_RS04850 or WP_002264623.1) | -
Transketolase | alpha-D-Ribose 5-phosphate + D-xylulose 5-phosphate(2-) ⇌ Glyceraldehyde 3-phosphate + Sedoheptulose 7-phosphate | cytosol | 2.2.1.1 | 857099.3.25_42.peg | -
2-Deoxy-D-ribose-5-phosphate acetaldehyde-lyase | 2-deoxy-D-ribose 5-phosphate(2-) ⇌ Acetaldehyde + Glyceraldehyde 3-phosphate | cytosol | 4.1.2.4 | SMU109_RS06810 | -
Transketolase | D-Erythrose 4-phosphate + D-xylulose 5-phosphate(2-) ⇌ D-Fructose 6-phosphate + Glyceraldehyde 3-phosphate | cytosol | 2.2.1.1 | 857099.3.25_42.peg | -
ATPSedoheptulose 7-phosphate 1-phosphotransferase | ATP + Sedoheptulose 7-phosphate → ADP + H+ + Sedoheptulose 1,7-bisphosphate | cytosol | 2.7.1.11 | SMU109_RS06520 | -
Sedoheptulose 1,7-bisphosphate D-glyceraldehyde-3-phosphate-lyase | Sedoheptulose 1,7-bisphosphate ⇌ Dihydroxyacetone phosphate + D-Erythrose 4-phosphate | cytosol | 4.1.2.13 | SMU109_RS07550 or SMU109_RS01810 | -
Xylitol Dehydrogenase (D-Xyulose-Forming) | NAD+ + xylitol ⇌ H+ + NADH + D-xylulose | cytosol | 1.1.1.9 | - | -
Xylulokinase | ATP + D-xylulose → ADP + H+ + D-xylulose 5-phosphate(2-) | cytosol | 2.7.1.17 | - | -
2-Deoxy-D-Ribose 1-Phosphate 1, 5-Phosphomutase Ec:5.4.2.7 | 2-Deoxy-D-ribose 1-phosphate ⇌ 2-deoxy-D-ribose 5-phosphate(2-) | cytosol | 5.4.2.7 | SMU109_RS02670 or WP_002270654.1 | -

Genes: SMU109_RS06810, SMU109_RS07550, SMU109_RS01810, SMU109_RS06795, SMU109_RS06520, SMU109_RS02670, WP_002270654.1, SMU109_RS01555, SMU109_RS05535, WP_002270334.1, SMU109_RS04850, WP_002264623.1, 857099.3.1419_39.peg, 857099.3.25_42.peg